Biotin metabolism in Polynucleobacter necessarius subsp. asymbioticus (strain DSM 18221 / CIP 109841 / QLW-P1DMWA-1)
Subsystem of Path2Models BMID000000140224, a genome-scale metabolic model of Polynucleobacter necessarius subsp. asymbioticus (strain DSM 18221 / CIP 109841 / QLW-P1DMWA-1). It holds 15 reactions and 11 genes.
The model assigns no subsystems; reactions are grouped by the KEGG pathway of their KEGG reaction, so a group may be only a fragment of its pathway. Arrows are two-way because the pipeline did not curate directions.

- H(+) + AMP + Holo-[carboxylase] <=> biotinyl-5'-AMP + Apo-[carboxylase] in the intracellular. Biotinyl-5'-AMP:apo-[carboxylase] ligase (AMP-forming) (EC 6.3.4.10, 6.3.4.11, 6.3.4.15, 6.3.4.9), encoded by PNUC_RS10190 [Pnuc_1967]. KEGG R05145.
- H(+) + ATP + biotin <=> diphosphate(3-) + biotinyl-5'-AMP in the intracellular. biotin:CoA ligase (AMP-forming) (EC 6.2.1.11, 6.3.4.10, 6.3.4.11, 6.3.4.15, 6.3.4.9), encoded by PNUC_RS10190 [Pnuc_1967]. KEGG R01074.
- 2 H(+) + dethiobiotin(1-) + 2 S-adenosyl-L-methionine + 2 e(-) + a sulfur acceptor <=> biotin + 2 5'-deoxyadenosine + 2 L-methionine zwitterion in the intracellular. dethiobiotin:sulfur sulfurtransferase (EC 2.8.1.6), encoded by bioB [Pnuc_0156]. KEGG R01078.
- 3 H(+) + dethiobiotin(1-) + ADP + phosphate <=> 7,8-diaminononanoate cation + CO(2) + ATP in the intracellular. 7,8-Diaminononanoate:carbon-dioxide cyclo-ligase (EC 6.3.3.3), encoded by bioD [Pnuc_0153]. KEGG R03182.
- H(+) + L-alanine zwitterion + pimeloyl-CoA(5-) <=> 8-amino-7-oxononanoic acid zwitterion + CoA + CO(2) in the intracellular. 6-Carboxyhexanoyl-CoA:L-alanine C-carboxyhexanoyltransferase (decarboxylating) (EC 2.3.1.47), encoded by PNUC_RS00840 [Pnuc_0154]. KEGG R03210.
- 8-amino-7-oxononanoic acid zwitterion + S-adenosyl-L-methionine <=> 7,8-diaminononanoate cation + S-adenosyl-4-methylthio-2-oxobutanoate in the intracellular. S-Adenosyl-L-methionine:8-amino-7-oxononanoate aminotransferase (EC 2.6.1.62), encoded by bioA [Pnuc_0155]. KEGG R03231.
- 8-amino-7-oxononanoic acid zwitterion + CO(2) + holo-[acyl-carrier protein] <=> Pimelyl-[acyl-carrier protein] + L-alanine zwitterion in the intracellular. RXN-11484.c (EC 2.3.1.47), encoded by PNUC_RS00840 [Pnuc_0154]. KEGG R10124.
- CO(2) + holo-[acyl-carrier protein] + 3-Ketopimeloyl-[acp] methyl ester <=> carboxyacetyl-[acyl-carrier protein] + Glutaryl-[acp] methyl ester in the intracellular. glutaryl-[acp]-methyl-ester:malonyl-[acyl-carrier protein] C-acyltransferase (decarboxylating) (EC 2.3.1.179, 2.3.1.41), encoded by fabF [Pnuc_0402] or PNUC_RS04990 [Pnuc_0955]. KEGG R10119.
- H(+) + NADPH + Enoylglutaryl-[acp] methyl ester <=> NADP(+) + Glutaryl-[acp] methyl ester in the intracellular. glutaryl-[acp]-methyl-ester:NADP+ oxidoreductase (EC 1.3.1.10), encoded by fabI [Pnuc_1238]. KEGG R10118.
- H(+) + NADPH + 3-Ketoglutaryl-[acp] methyl ester <=> NADP(+) + 3-Hydroxyglutaryl-[acp] methyl ester in the intracellular. 3-hydroxyglutaryl-[acp]-methyl-ester:NADP+ oxidoreductase (EC 1.1.1.100), encoded by fabG [Pnuc_0214] or fabG [Pnuc_0400] or PNUC_RS05580 [Pnuc_1069]. KEGG R10116.
- H2O + Enoylglutaryl-[acp] methyl ester <=> 3-Hydroxyglutaryl-[acp] methyl ester in the intracellular. 3-hydroxyglutaryl-[acp]-methyl-ester hydro-lyase (EC 4.2.1.59), encoded by fabZ [Pnuc_1440]. KEGG R10117.
- H(+) + NADPH + 3-Ketopimeloyl-[acp] methyl ester <=> NADP(+) + 3-Hydroxypimeloyl-[acp] methyl ester in the intracellular. 3-hydroxypimeloyl-[acp]-methyl-ester:NADP+ oxidoreductase (EC 1.1.1.100), encoded by fabG [Pnuc_0214] or fabG [Pnuc_0400] or PNUC_RS05580 [Pnuc_1069]. KEGG R10120.
- H2O + Enoylpimeloyl-[acp] methyl ester <=> 3-Hydroxypimeloyl-[acp] methyl ester in the intracellular. 3-hydroxypimeloyl-[acp]-methyl-ester hydro-lyase (EC 4.2.1.59), encoded by fabZ [Pnuc_1440]. KEGG R10121.
- H(+) + NADPH + Enoylpimeloyl-[acp] methyl ester <=> Pimelyl-[acyl-carrier protein] methyl ester + NADP(+) in the intracellular. pimelyl-[acyl-carrier protein]-methyl-ester:NADP+ oxidoreductase (EC 1.3.1.10), encoded by fabI [Pnuc_1238]. KEGG R10122.
- CO(2) + holo-[acyl-carrier protein] + 3-Ketoglutaryl-[acp] methyl ester <=> carboxyacetyl-[acyl-carrier protein] + Malonyl-[acp] methyl ester in the intracellular. malonyl-[acyl-carrier protein]-methyl-ester:malonyl-[acyl-carrier protein] C-acyltransferase (EC 2.3.1.179, 2.3.1.41), encoded by fabF [Pnuc_0402] or PNUC_RS04990 [Pnuc_0955]. KEGG R10115.

Genes: PNUC_RS10190, bioB, bioD, bioA, PNUC_RS00840, fabG, PNUC_RS05580, fabZ, fabI, fabF, PNUC_RS04990